One subsystem of Aliivibrio_salmonicida_A_NWS_MAG_00012_testmultiplegenomes (TheMEMOLab/SalmonMicrobialGenomeAtlas_SMGA), a genome-scale metabolic model of Aliivibrio salmonicida: 19 reactions and 26 genes.

1. Aminoacetone:Oxygen Oxidoreductase (Deaminating) (Flavin-Containing), EC 1.4.3.21, 1.4.3.4, 1.4.3.6
   ammonioacetone + H2O + O2 → Hydrogen peroxide + methylglyoxal + Ammonium  (cytosol)
   Genes: Aliivibrio_salmonicida_A_NWS_MAG_00012__testmultiplegenomes.RAST.CDS.688

2. aspartate kinase, irreversible
   L-aspartate + ATP → 4-Phospho-L-aspartate + ADP  (cytosol)
   Genes: Aliivibrio_salmonicida_A_NWS_MAG_00012__testmultiplegenomes.RAST.CDS.2958 or (Aliivibrio_salmonicida_A_NWS_MAG_00012__testmultiplegenomes.RAST.CDS.90 or Aliivibrio_salmonicida_A_NWS_MAG_00012__testmultiplegenomes.RAST.CDS.2164 or Aliivibrio_salmonicida_A_NWS_MAG_00012__testmultiplegenomes.RAST.CDS.2016 or Aliivibrio_salmonicida_A_NWS_MAG_00012__testmultiplegenomes.RAST.CDS.767)

3. aspartate-semialdehyde dehydrogenase, EC 1.2.1.11
   L-Aspartate 4-semialdehyde + NADP+ + phosphate ⇌ 4-Phospho-L-aspartate + H+ + NADPH  (cytosol)
   Genes: Aliivibrio_salmonicida_A_NWS_MAG_00012__testmultiplegenomes.RAST.CDS.1073 or Aliivibrio_salmonicida_A_NWS_MAG_00012__testmultiplegenomes.RAST.CDS.1958

4. choline dehydrogenase, EC 1.1.1, 1.1.1.1
   Choline + NAD+ → betaine aldehyde + H+ + NADH  (cytosol)
   Genes: Aliivibrio_salmonicida_A_NWS_MAG_00012__testmultiplegenomes.RAST.CDS.867 or Aliivibrio_salmonicida_A_NWS_MAG_00012__testmultiplegenomes.RAST.CDS.2723 or Aliivibrio_salmonicida_A_NWS_MAG_00012__testmultiplegenomes.RAST.CDS.1909

5. glycine-cleavage complex, EC 1.8.1.4
   Dihydrolipolprotein + NAD+ → H+ + Lipoylprotein + NADH  (cytosol)
   Genes: Aliivibrio_salmonicida_A_NWS_MAG_00012__testmultiplegenomes.RAST.CDS.1828

6. homoserine dehydrogenase (NADH)
   L-homoserine + NAD+ ⇌ L-Aspartate 4-semialdehyde + H+ + NADH  (cytosol)
   Genes: Aliivibrio_salmonicida_A_NWS_MAG_00012__testmultiplegenomes.RAST.CDS.767 or Aliivibrio_salmonicida_A_NWS_MAG_00012__testmultiplegenomes.RAST.CDS.90

7. homoserine dehydrogenase (NADPH), EC 1.1.1.3
   L-homoserine + NADP+ ⇌ L-Aspartate 4-semialdehyde + H+ + NADPH  (cytosol)
   Genes: Aliivibrio_salmonicida_A_NWS_MAG_00012__testmultiplegenomes.RAST.CDS.767 or Aliivibrio_salmonicida_A_NWS_MAG_00012__testmultiplegenomes.RAST.CDS.90

8. homoserine kinase, EC 2.7.1.39
   ATP + L-homoserine → ADP + H+ + O-phosphonato-L-homoserine(2-)  (cytosol)
   Genes: Aliivibrio_salmonicida_A_NWS_MAG_00012__testmultiplegenomes.RAST.CDS.768

9. Threonine Synthase, EC 4.2.3.1
   H2O + O-phosphonato-L-homoserine(2-) → phosphate + L-threonine  (cytosol)
   Genes: Aliivibrio_salmonicida_A_NWS_MAG_00012__testmultiplegenomes.RAST.CDS.769

10. Threonine aldolase
   L-threonine → Acetaldehyde + Glycine  (cytosol)
   Genes: Aliivibrio_salmonicida_A_NWS_MAG_00012__testmultiplegenomes.RAST.CDS.1244 or Aliivibrio_salmonicida_A_NWS_MAG_00012__testmultiplegenomes.RAST.CDS.2354

11. glycine C-acetyltransferase, EC 2.3.1.29, 2.3.1.37
   Acetyl-CoA + Glycine ⇌ L-2-amino-3-oxobutanoic acid + CoA  (cytosol)
   Genes: Aliivibrio_salmonicida_A_NWS_MAG_00012__testmultiplegenomes.RAST.CDS.1008

12. L-threonine dehydrogenase, EC 1.1.1.103
   NAD+ + L-threonine → L-2-amino-3-oxobutanoic acid + H+ + NADH  (cytosol)
   Genes: Aliivibrio_salmonicida_A_NWS_MAG_00012__testmultiplegenomes.RAST.CDS.1007

13. L-Threonine Deaminase, EC 4.3.1.19
   L-threonine → 2-Oxobutanoate + Ammonium  (cytosol)
   Genes: Aliivibrio_salmonicida_A_NWS_MAG_00012__testmultiplegenomes.RAST.CDS.2392 or Aliivibrio_salmonicida_A_NWS_MAG_00012__testmultiplegenomes.RAST.CDS.2554

14. 3-Phospho-D-glycerateNAD+ 2-oxidoreductase
   3-Phospho-D-glycerate + NAD+ ⇌ 3-phosphonatooxypyruvate(3-) + H+ + NADH  (cytosol)
   Genes: Aliivibrio_salmonicida_A_NWS_MAG_00012__testmultiplegenomes.RAST.CDS.779

15. Phosphoserine Transaminase, EC 2.6.1.52
   3-phosphonatooxypyruvate(3-) + L-glutamate → 2-Oxoglutarate + O-Phospho-L-serine  (cytosol)
   Genes: Aliivibrio_salmonicida_A_NWS_MAG_00012__testmultiplegenomes.RAST.CDS.1758

16. Phosphoserine Phosphatase (L-Serine), EC 3.1.3.3
   H2O + O-Phospho-L-serine → phosphate + L-serine  (cytosol)
   Genes: Aliivibrio_salmonicida_A_NWS_MAG_00012__testmultiplegenomes.RAST.CDS.2939 or Aliivibrio_salmonicida_A_NWS_MAG_00012__testmultiplegenomes.RAST.CDS.1568

17. serine-pyruvate aminotransferase, EC 2.6.1.51
   Pyruvate + L-serine ⇌ L-alanine + 3-hydroxypyruvate  (cytosol)
   Genes: Aliivibrio_salmonicida_A_NWS_MAG_00012__testmultiplegenomes.RAST.CDS.2165

18. glycerate dehydrogenase
   H+ + 3-hydroxypyruvate + NADH ⇌ D-glycerate + NAD+  (cytosol)
   Genes: Aliivibrio_salmonicida_A_NWS_MAG_00012__testmultiplegenomes.RAST.CDS.209

19. L-allo-Threonine Aldolase
   L-Allo-threonine → Acetaldehyde + Glycine  (cytosol)
   Genes: Aliivibrio_salmonicida_A_NWS_MAG_00012__testmultiplegenomes.RAST.CDS.2354 or Aliivibrio_salmonicida_A_NWS_MAG_00012__testmultiplegenomes.RAST.CDS.1244

Genes: Aliivibrio_salmonicida_A_NWS_MAG_00012__testmultiplegenomes.RAST.CDS.688, Aliivibrio_salmonicida_A_NWS_MAG_00012__testmultiplegenomes.RAST.CDS.1073, Aliivibrio_salmonicida_A_NWS_MAG_00012__testmultiplegenomes.RAST.CDS.1958, Aliivibrio_salmonicida_A_NWS_MAG_00012__testmultiplegenomes.RAST.CDS.2958, Aliivibrio_salmonicida_A_NWS_MAG_00012__testmultiplegenomes.RAST.CDS.90, Aliivibrio_salmonicida_A_NWS_MAG_00012__testmultiplegenomes.RAST.CDS.2164, Aliivibrio_salmonicida_A_NWS_MAG_00012__testmultiplegenomes.RAST.CDS.2016, Aliivibrio_salmonicida_A_NWS_MAG_00012__testmultiplegenomes.RAST.CDS.767, Aliivibrio_salmonicida_A_NWS_MAG_00012__testmultiplegenomes.RAST.CDS.867, Aliivibrio_salmonicida_A_NWS_MAG_00012__testmultiplegenomes.RAST.CDS.2723, Aliivibrio_salmonicida_A_NWS_MAG_00012__testmultiplegenomes.RAST.CDS.1909, Aliivibrio_salmonicida_A_NWS_MAG_00012__testmultiplegenomes.RAST.CDS.1828, Aliivibrio_salmonicida_A_NWS_MAG_00012__testmultiplegenomes.RAST.CDS.1008, Aliivibrio_salmonicida_A_NWS_MAG_00012__testmultiplegenomes.RAST.CDS.209, Aliivibrio_salmonicida_A_NWS_MAG_00012__testmultiplegenomes.RAST.CDS.768, Aliivibrio_salmonicida_A_NWS_MAG_00012__testmultiplegenomes.RAST.CDS.779, Aliivibrio_salmonicida_A_NWS_MAG_00012__testmultiplegenomes.RAST.CDS.1758, Aliivibrio_salmonicida_A_NWS_MAG_00012__testmultiplegenomes.RAST.CDS.2939, Aliivibrio_salmonicida_A_NWS_MAG_00012__testmultiplegenomes.RAST.CDS.1568, Aliivibrio_salmonicida_A_NWS_MAG_00012__testmultiplegenomes.RAST.CDS.2165, Aliivibrio_salmonicida_A_NWS_MAG_00012__testmultiplegenomes.RAST.CDS.2354, Aliivibrio_salmonicida_A_NWS_MAG_00012__testmultiplegenomes.RAST.CDS.1244, Aliivibrio_salmonicida_A_NWS_MAG_00012__testmultiplegenomes.RAST.CDS.1007, Aliivibrio_salmonicida_A_NWS_MAG_00012__testmultiplegenomes.RAST.CDS.2392, Aliivibrio_salmonicida_A_NWS_MAG_00012__testmultiplegenomes.RAST.CDS.2554, Aliivibrio_salmonicida_A_NWS_MAG_00012__testmultiplegenomes.RAST.CDS.769

Subsystem: Glycine, serine, alanine, and threonine metabolism